Pathway: Biosynthesis of amino acids - Chlamydia trachomatis L2b/Canada2
KEGG pathway ctln01230
Organism: Chlamydia trachomatis L2b/Canada2 (Prokaryotes > Bacteria > Chlamydiota > Chlamydia)
Derived from the reference map by orthology, which does not show that the pathway is active here.
Class: Pathway map

[Shikimate pathway, phosphoenolpyruvate + erythrose-4P => chorismate (module M00022, complete in this genome)]
1. Phosphoenolpyruvate + D-Erythrose 4-phosphate => 2-Dehydro-3-deoxy-D-arabino-heptonate 7-phosphate. Phosphoenolpyruvate + D-Erythrose 4-phosphate + H2O <=> 2-Dehydro-3-deoxy-D-arabino-heptonate 7-phosphate + Orthophosphate (R01826, EC 2.5.1.54). Catalysed by 3-deoxy-7-phosphoheptulonate synthase: L2BCAN2_00396.
2. 2-Dehydro-3-deoxy-D-arabino-heptonate 7-phosphate => 3-Dehydroquinate. 2-Dehydro-3-deoxy-D-arabino-heptonate 7-phosphate <=> 3-Dehydroquinate + Orthophosphate (R03083, EC 4.2.3.4). Catalysed by 3-dehydroquinate synthase: L2BCAN2_00383.
3. 3-Dehydroquinate => 3-Dehydroshikimate. 3-Dehydroquinate <=> 3-Dehydroshikimate + H2O (R03084, EC 4.2.1.10). Catalysed by 3-dehydroquinate dehydratase / shikimate dehydrogenase: L2BCAN2_00384.
4. 3-Dehydroshikimate => Shikimate. Shikimate + NADP+ <=> 3-Dehydroshikimate + NADPH + H+ (R02413, EC 1.1.1.25). Catalysed by 3-dehydroquinate dehydratase / shikimate dehydrogenase: L2BCAN2_00384.
5. Shikimate => Shikimate 3-phosphate. ATP + Shikimate <=> ADP + Shikimate 3-phosphate (R02412, EC 2.7.1.71). Catalysed by shikimate kinase: L2BCAN2_00381.
6. Shikimate 3-phosphate => 5-O-(1-Carboxyvinyl)-3-phosphoshikimate. Phosphoenolpyruvate + Shikimate 3-phosphate <=> Orthophosphate + 5-O-(1-Carboxyvinyl)-3-phosphoshikimate (R03460, EC 2.5.1.19). Catalysed by 3-phosphoshikimate 1-carboxyvinyltransferase: L2BCAN2_00380.
7. 5-O-(1-Carboxyvinyl)-3-phosphoshikimate => Chorismate. 5-O-(1-Carboxyvinyl)-3-phosphoshikimate <=> Chorismate + Orthophosphate (R01714, EC 4.2.3.5). Catalysed by chorismate synthase: L2BCAN2_00382.

[Glycolysis, core module involving three-carbon compounds (module M00002, complete in this genome)]
1. Glycerone phosphate <=> D-Glyceraldehyde 3-phosphate. D-Glyceraldehyde 3-phosphate <=> Glycerone phosphate (R01015, EC 5.3.1.1). Catalysed by triosephosphate isomerase (TIM): L2BCAN2_00338.
2. D-Glyceraldehyde 3-phosphate <=> 3-Phospho-D-glyceroyl phosphate. D-Glyceraldehyde 3-phosphate + Orthophosphate + NAD+ <=> 3-Phospho-D-glyceroyl phosphate + NADH + H+ (R01061, EC 1.2.1.12). Catalysed by glyceraldehyde 3-phosphate dehydrogenase (phosphorylating): L2BCAN2_00532.
3. 3-Phospho-D-glyceroyl phosphate <=> 3-Phospho-D-glycerate. ATP + 3-Phospho-D-glycerate <=> ADP + 3-Phospho-D-glyceroyl phosphate (R01512, EC 2.7.2.3). Catalysed by phosphoglycerate kinase: L2BCAN2_00733.
4. 3-Phospho-D-glycerate <=> 2-Phospho-D-glycerate. 2-Phospho-D-glycerate <=> 3-Phospho-D-glycerate (R01518, EC 5.4.2.11). Catalysed by 2,3-bisphosphoglycerate-dependent phosphoglycerate mutase: L2BCAN2_00763.
5. 2-Phospho-D-glycerate <=> Phosphoenolpyruvate. 2-Phospho-D-glycerate <=> Phosphoenolpyruvate + H2O (R00658, EC 4.2.1.11). Catalysed by enolase 1/2/3: L2BCAN2_00615.
6. Phosphoenolpyruvate => Pyruvate. ATP + Pyruvate <=> ADP + Phosphoenolpyruvate (R00200, EC 2.7.1.40). Catalysed by pyruvate kinase: L2BCAN2_00343.

[Pentose phosphate pathway, non-oxidative phase, fructose-6P => ribose-5P (module M00007, complete in this genome)]
1. D-Fructose 6-phosphate + D-Glyceraldehyde 3-phosphate <=> D-Erythrose 4-phosphate + D-Xylulose 5-phosphate (R01067, EC 2.2.1.1). Catalysed by transketolase: L2BCAN2_00796.
2. D-Erythrose 4-phosphate + D-Fructose 6-phosphate <=> Sedoheptulose 7-phosphate + D-Glyceraldehyde 3-phosphate. Sedoheptulose 7-phosphate + D-Glyceraldehyde 3-phosphate <=> D-Erythrose 4-phosphate + D-Fructose 6-phosphate (R08575, EC 2.2.1.2). Catalysed by transaldolase: L2BCAN2_00319.
3. Sedoheptulose 7-phosphate + D-Glyceraldehyde 3-phosphate <=> D-Ribose 5-phosphate + D-Xylulose 5-phosphate (R01641, EC 2.2.1.1). Catalysed by transketolase: L2BCAN2_00796.
4. D-Xylulose 5-phosphate <=> D-Ribulose 5-phosphate. D-Ribulose 5-phosphate <=> D-Xylulose 5-phosphate (R01529, EC 5.1.3.1). Catalysed by ribulose-phosphate 3-epimerase: L2BCAN2_00123.
5. D-Ribulose 5-phosphate <=> D-Ribose 5-phosphate. D-Ribose 5-phosphate <=> D-Ribulose 5-phosphate (R01056, EC 5.3.1.6). Catalysed by ribose 5-phosphate isomerase A: L2BCAN2_00217.

[Lysine biosynthesis, DAP aminotransferase pathway, aspartate => lysine (module M00527, partly present)]
1. L-Aspartate => 4-Phospho-L-aspartate. ATP + L-Aspartate <=> ADP + 4-Phospho-L-aspartate (R00480, EC 2.7.2.4). Catalysed by aspartate kinase: L2BCAN2_00376.
2. 4-Phospho-L-aspartate => L-Aspartate 4-semialdehyde. L-Aspartate 4-semialdehyde + Orthophosphate + NADP+ <=> 4-Phospho-L-aspartate + NADPH + H+ (R02291, EC 1.2.1.11). Catalysed by aspartate-semialdehyde dehydrogenase: L2BCAN2_00377.
3. L-Aspartate 4-semialdehyde => (2S,4S)-4-Hydroxy-2,3,4,5-tetrahydrodipicolinate. L-Aspartate 4-semialdehyde + Pyruvate <=> (2S,4S)-4-Hydroxy-2,3,4,5-tetrahydrodipicolinate + H2O (R10147, EC 4.3.3.7). Catalysed by 4-hydroxy-tetrahydrodipicolinate synthase: L2BCAN2_00375.
4. (2S,4S)-4-Hydroxy-2,3,4,5-tetrahydrodipicolinate => 2,3,4,5-Tetrahydrodipicolinate. 2,3,4,5-Tetrahydrodipicolinate + NAD+ + H2O <=> (2S,4S)-4-Hydroxy-2,3,4,5-tetrahydrodipicolinate + NADH + H+ (R04198, EC 1.17.1.8). Catalysed by 4-hydroxy-tetrahydrodipicolinate reductase: L2BCAN2_00378. Alternatively: 2,3,4,5-Tetrahydrodipicolinate + NADP+ + H2O <=> (2S,4S)-4-Hydroxy-2,3,4,5-tetrahydrodipicolinate + NADPH + H+ (R04199, EC 1.17.1.8). Catalysed by 4-hydroxy-tetrahydrodipicolinate reductase: L2BCAN2_00378.
5. 2,3,4,5-Tetrahydrodipicolinate => LL-2,6-Diaminoheptanedioate. LL-2,6-Diaminoheptanedioate + 2-Oxoglutarate <=> 2,3,4,5-Tetrahydrodipicolinate + L-Glutamate + H2O (R07613, EC 2.6.1.83). Catalysed by LL-diaminopimelate aminotransferase: L2BCAN2_00405.
6. LL-2,6-Diaminoheptanedioate <=> meso-2,6-Diaminoheptanedioate (R02735, EC 5.1.1.7). Catalysed by diaminopimelate epimerase: L2BCAN2_00449.
7. meso-2,6-Diaminoheptanedioate => L-Lysine. Reaction R00451. No gene is listed for this step.

[Further reactions]
  Indoleglycerol phosphate => L-Tryptophan. L-Serine + Indoleglycerol phosphate <=> L-Tryptophan + D-Glyceraldehyde 3-phosphate + H2O (R02722, EC 4.2.1.20). Catalysed by tryptophan synthase alpha chain: L2BCAN2_00172; tryptophan synthase beta chain: L2BCAN2_00171.
  D-Fructose 6-phosphate <=> D-Fructose 1,6-bisphosphate. ATP + D-Fructose 6-phosphate <=> ADP + D-Fructose 1,6-bisphosphate (R00756, EC 2.7.1.11). Catalysed by 6-phosphofructokinase 1: L2BCAN2_00207.
  D-Fructose 1,6-bisphosphate <=> D-Glyceraldehyde 3-phosphate. D-Fructose 1,6-bisphosphate <=> Glycerone phosphate + D-Glyceraldehyde 3-phosphate (R01068, EC 4.1.2.13). Catalysed by fructose-bisphosphate aldolase, class I: L2BCAN2_00219.
  Phenylpyruvate => L-Phenylalanine. L-Phenylalanine + 2-Oxoglutarate <=> Phenylpyruvate + L-Glutamate (R00694, EC 2.6.1.1). Catalysed by aspartate aminotransferase: L2BCAN2_00670.
  3-(4-Hydroxyphenyl)pyruvate => L-Tyrosine. L-Tyrosine + 2-Oxoglutarate <=> 3-(4-Hydroxyphenyl)pyruvate + L-Glutamate (R00734, EC 2.6.1.1). Catalysed by aspartate aminotransferase: L2BCAN2_00670.
  L-Aspartate <=> Oxaloacetate. L-Aspartate + 2-Oxoglutarate <=> Oxaloacetate + L-Glutamate (R00355, EC 2.6.1.1). Catalysed by aspartate aminotransferase: L2BCAN2_00670.
  Glycine <=> L-Serine. 5,10-Methylenetetrahydrofolate + Glycine + H2O <=> Tetrahydrofolate + L-Serine (R00945, EC 2.1.2.1). Catalysed by glycine hydroxymethyltransferase: L2BCAN2_00451.

[Modules complete in this genome]
  Shikimate pathway, phosphoenolpyruvate + erythrose-4P => chorismate (M00022)
  Glycolysis, core module involving three-carbon compounds (M00002)
  Pentose phosphate pathway, non-oxidative phase, fructose-6P => ribose-5P (M00007)
